Terpenoid backbone biosynthesis in an organism or community that the file does not name
Subsystem of Bifidobacterium_12 (cgj-tang/MAMBO_MCMC_run), a genome-scale metabolic model of an organism or community that the file does not name. It holds 12 reactions and 7 genes.
The model file names no subsystems; reactions are grouped by the subsystem or pathway that their identifiers have in BiGG, VMH, KEGG or MetaCyc, so a group may be only a fragment of its pathway.

1. isopentenyl-diphosphate:NAD(P)+ oxidoreductase, EC 1.17.1.2
   NADPH + H+ + 1-Hydroxy-2-methyl-2-butenyl 4-diphosphate => H2O + NADP + Isopentenyldiphosphate  (cytosol_0)
   Genes: kb|g.1371.peg.411

2. trans,trans-Farnesyl-diphosphate:isopentenyl-diphosphate, EC 2.5.1.29
   Isopentenyldiphosphate + Farnesyldiphosphate => PPi + Geranylgeranyl diphosphate  (cytosol_0)
   Genes: (kb|g.1371.peg.200) or (kb|g.1371.peg.200)

3. di-trans,poly-cis-Decaprenyl-diphosphate:isopentenyl-diphosphate, EC 2.5.1.31
   7 Isopentenyldiphosphate + trans,trans,cis-Geranylgeranyl diphosphate => 7 PPi + Bactoprenyl diphosphate  (cytosol_0)
   Genes: kb|g.1371.peg.942

4. Geranyl-diphosphate:isopentenyl-diphosphate geranyltrans-transferase, EC 2.5.1.10
   Isopentenyldiphosphate + Geranyldiphosphate => PPi + Farnesyldiphosphate  (cytosol_0)
   Genes: (kb|g.1371.peg.200) and (kb|g.1371.peg.200) and (kb|g.1371.peg.200) and (kb|g.1371.peg.200)

5. Dimethylallyl-diphosphate:isopentenyl-diphosphate, EC 2.5.1.1
   Isopentenyldiphosphate + DMAPP => PPi + Geranyldiphosphate  (cytosol_0)
   Genes: (kb|g.1371.peg.200) and (kb|g.1371.peg.200) and (kb|g.1371.peg.200) and (kb|g.1371.peg.200)

6. dimethyallyl diphosphate:NADP+ oxidoreductase, EC 1.17.1.2
   NADPH + H+ + 1-Hydroxy-2-methyl-2-butenyl 4-diphosphate => H2O + NADP + DMAPP  (cytosol_0)
   Genes: kb|g.1371.peg.411

7. 1-Deoxy-D-xylulose-5-phosphate isomeroreductase, EC 1.1.1.267
   NADP + 2-C-methyl-D-erythritol4-phosphate <=> NADPH + H+ + 1-deoxy-D-xylulose5-phosphate  (cytosol_0)
   Genes: kb|g.1371.peg.38

8. 1-hydroxy-2-methyl-2-(E)-butenyl 4-diphosphate reductase (ipdp), EC 1.17.1.2
   NADH + H+ + 1-Hydroxy-2-methyl-2-butenyl 4-diphosphate => H2O + NAD + Isopentenyldiphosphate  (cytosol_0)
   Genes: kb|g.1371.peg.411

9. 1-hydroxy-2-methyl-2-(E)-butenyl 4-diphosphate reductase (dmpp), EC 1.17.1.2
   NADH + H+ + 1-Hydroxy-2-methyl-2-butenyl 4-diphosphate => H2O + NAD + DMAPP  (cytosol_0)
   Genes: kb|g.1371.peg.411

10. CTP: 2-C-Methyl-D-erythritol 4-phosphate cytidylyltransferase, EC 2.7.7.60
   CTP + 2-C-methyl-D-erythritol4-phosphate <=> PPi + 4--cytidine5-diphospho-2-C-methyl-D-erythritol  (cytosol_0)
   Genes: kb|g.1371.peg.1575

11. ATP: 4-(Cytidine 5'-diphospho)-2-C-methyl-D-erythritol, EC 2.7.1.148
   ATP + 4--cytidine5-diphospho-2-C-methyl-D-erythritol <=> ADP + 2-phospho-4--cytidine5-diphospho-2-C-methyl-D-erythritol  (cytosol_0)
   Genes: kb|g.1371.peg.1780

12. 2-Phospho-4-(cytidine 5'-diphospho)-2-C-methyl-D-erythritol, EC 4.6.1.12
   2-phospho-4--cytidine5-diphospho-2-C-methyl-D-erythritol <=> CMP + 2-C-methyl-D-erythritol2-4-cyclodiphosphate  (cytosol_0)
   Genes: kb|g.1371.peg.565

Genes: kb|g.1371.peg.565, kb|g.1371.peg.200, kb|g.1371.peg.1780, kb|g.1371.peg.942, kb|g.1371.peg.411, kb|g.1371.peg.38, kb|g.1371.peg.1575